thioredoxin pathway in an organism or community that the file does not name
Subsystem of B_thetaiotaomicron_VPI5482 (cumbof/muODE), a genome-scale metabolic model of an organism or community that the file does not name. It holds 3 reactions and 1 gene.

1. NADPH:oxidized-thioredoxin oxidoreductase (rxn05289_c0), EC 1.8.1.9
   H+ + NADPH + trdox → NADP + trdrd  (cytosol)
   Genes: NC_004663_1_4450
   KEGG R02016; MetaNetX MNXR104766

2. L-cysteine,glutathione:NADP+ oxidoreductase (disulfide-forming) (rxn05910_c0), EC 1.8.1.9
   NADPH + S-Glutathionyl-L-cysteine → GSH + NADP + L-Cysteine  (cytosol)
   Genes: NC_004663_1_4450
   KEGG R00900; MetaNetX MNXR106738

3. methaneselenol:NADP+ oxidoreductase (rxn16213_c0), EC 1.8.1.9
   2 H+ + 2 NADPH + Methylselenic acid → 2 H2O + 2 NADP + Methaneselenol  (cytosol)
   Genes: NC_004663_1_4450